One subsystem of AGORA2 Escherichia coli MS 21 1, a genome-scale metabolic model of Escherichia coli MS 21 1, version 2.01: 16 reactions and 18 genes.

1. ATP phosphoribosyltransferase, EC 2.4.2.17
   ATP + 5-Phospho-alpha-D-ribose 1-diphosphate -> Diphosphate + 1-(5-Phosphoribosyl)-ATP  (cytosol)
   Genes: 749527.3.1571_1.peg
   MetaNetX MNXR68424

2. phosphoribosyl-ATP pyrophosphatase, EC 3.6.1.31
   Water + 1-(5-Phosphoribosyl)-ATP -> proton + Diphosphate + 1-(5-Phosphoribosyl)-AMP  (cytosol)
   Genes: 749527.3.1564_5_4.peg
   MetaNetX MNXR4426

3. phosphoribosyl-AMP cyclohydrolase, EC 3.5.4.19
   Water + 1-(5-Phosphoribosyl)-AMP -> 1-(5-Phosphoribosyl)-5-[(5-phosphoribosylamino)methylideneamino]imidazole-4-carboxamide  (cytosol)
   Genes: 749527.3.1564_5_4.peg
   MetaNetX MNXR4424

4. 1-(5-phosphoribosyl)-5-[(5-phosphoribosylamino)methylideneamino)imidazole-4-carboxamide isomerase, EC 5.3.1.16
   1-(5-Phosphoribosyl)-5-[(5-phosphoribosylamino)methylideneamino]imidazole-4-carboxamide <-> 5-[(5-phospho-1-deoxyribulos-1-ylamino)methylideneamino]-1-(5-phosphoribosyl)imidazole-4-carboxamide  (cytosol)
   Genes: 749527.3.1566_6.peg
   MetaNetX MNXR4439

5. Imidazole-glycerol-3-phosphate synthase, EC 2.4.2.-
   L-glutamine + 5-[(5-phospho-1-deoxyribulos-1-ylamino)methylideneamino]-1-(5-phosphoribosyl)imidazole-4-carboxamide -> 5-Amino-1-(5-Phospho-D-ribosyl)imidazole-4-carboxamide + D-erythro-1-(Imidazol-4-yl)glycerol 3-phosphate + L-glutamate + proton  (cytosol)
   Genes: 749527.3.1567_7.peg
   MetaNetX MNXR31741

6. imidazoleglycerol-phosphate dehydratase, EC 4.2.1.19
   D-erythro-1-(Imidazol-4-yl)glycerol 3-phosphate -> Water + 3-(Imidazol-4-yl)-2-oxopropyl phosphate  (cytosol)
   Genes: 749527.3.1568_11_8.peg
   MetaNetX MNXR3090

7. Histidinol-phosphate aminotransferase (EC 2.6.1.9)
   2-Oxoglutarate + L-Histidinol phosphate <-> L-glutamate + 3-(Imidazol-4-yl)-2-oxopropyl phosphate  (cytosol)
   Genes: 749527.3.1569_9.peg
   MetaNetX MNXR31722

8. formimidoylglutamase, EC 3.5.3.8
   N-Formimidoyl-L-glutamate + Water + proton -> Formamide + L-glutamate  (cytosol)
   Genes: HMPREF9530_RS09525
   MetaNetX MNXR33152

9. histidinol-phosphatase, EC 3.1.3.15
   Water + L-Histidinol phosphate -> L-Histidinol + hydrogenphosphate  (cytosol)
   Genes: 749527.3.1568_11_8.peg
   MetaNetX MNXR2969

10. histidinol dehydrogenase, EC 1.1.1.23
   Water + L-Histidinol + 2 Nicotinamide adenine dinucleotide -> 3 proton + L-histidine + 2 Nicotinamide adenine dinucleotide - reduced  (cytosol)
   Genes: 749527.3.1570_15.peg
   MetaNetX MNXR2968

11. Histidine Decarboxylase, EC 4.1.1.22, 4.1.1.28
   proton + L-histidine -> Carbon dioxide + Histamine  (cytosol)
   Genes: HMPREF9530_RS16035 or WP_001005579.1
   Rhea 20843; KEGG R01167; MetaNetX MNXR100581

12. L-histidinol:NAD+ oxidoreductase
   L-Histidinol + Nicotinamide adenine dinucleotide <-> proton + L-Histidinal + Nicotinamide adenine dinucleotide - reduced  (cytosol)
   Genes: (HMPREF9530_RS17765 or WP_001350335.1) or (WP_001350335.1 or HMPREF9530_RS17765)
   MetaNetX MNXR58251

13. L-histidinal:NAD+ oxidoreductase
   Water + L-Histidinal + Nicotinamide adenine dinucleotide -> 2 proton + L-histidine + Nicotinamide adenine dinucleotide - reduced  (cytosol)
   Genes: (HMPREF9530_RS17765 or WP_001350335.1) or (WP_001350335.1 or HMPREF9530_RS17765)
   MetaNetX MNXR59227

14. Imidazole Acetaldeyde Dehydrogenase, EC 1.2.1.3
   Water + imidazole-4-acetaldehyde + Nicotinamide adenine dinucleotide -> 2 proton + imidazol-4-ylacetate + Nicotinamide adenine dinucleotide - reduced  (cytosol)
   Genes: WP_000183976.1 or WP_000153502.1 or WP_000997838.1 or WP_000115972.1
   Rhea 31062; KEGG R04065; MetaNetX MNXR95745

15. iad[c] amidohydrolase, EC 3.5.1.4
   Water + Indole-3-acetamide -> indole-3-acetate + Ammonium  (cytosol)
   Genes: HMPREF9530_RS20190
   MetaNetX MNXR81679

16. N-Formyl-L-aspartate amidohydrolase
   Water + N-Formyl-L-aspartate <-> L-aspartate + Formate  (cytosol)
   Genes: HMPREF9530_RS09000

Subsystem: Histidine metabolism